Purine metabolism in an organism or community that the file does not name
Subsystem of Tepidimicrobiaceae_MAG_10__testmultiplegenomes_RAST_fbamodel_SEED_model (TheMEMOLab/SalmonMicrobialGenomeAtlas_SMGA), a genome-scale metabolic model of an organism or community that the file does not name. It holds 54 reactions and 33 genes.
The model file names no subsystems; reactions are grouped by the subsystem or pathway that their identifiers have in BiGG, VMH, KEGG or MetaCyc, so a group may be only a fragment of its pathway.

1. ATP:AMP phosphotransferase, EC 2.7.4.3
   ATP + AMP + H+ <=> 2 ADP  (cytosol_0)
   Genes: Tepidimicrobiaceae_MAG_10__testmultiplegenomes.RAST.CDS.980

2. 1 5 Phosphoribosyl 5 amino 4 imidazolecarboxamide pyrophosphate phosphoribosyltransferase, EC 2.4.2.7
   PPi + H+ + AICAR <=> PRPP + 5-Amino-4-imidazolecarboxyamide  (cytosol_0)
   Genes: Tepidimicrobiaceae_MAG_10__testmultiplegenomes.RAST.CDS.1166

3. IMP diphosphate phospho D ribosyltransferase, EC 2.4.2.8
   PRPP + HYXN => PPi + H+ + IMP  (cytosol_0)
   Genes: Tepidimicrobiaceae_MAG_10__testmultiplegenomes.RAST.CDS.1383 or Tepidimicrobiaceae_MAG_10__testmultiplegenomes.RAST.CDS.437

4. Inosine 5'-monophosphate phosphohydrolase, EC 3.1.3.5, 3.1.3.99
   H2O + IMP => Phosphate + Inosine  (cytosol_0)
   Genes: Tepidimicrobiaceae_MAG_10__testmultiplegenomes.RAST.CDS.1481

5. inosine phosphate alpha D ribosyltransferase, EC 2.4.2.1, 2.4.2.15
   Phosphate + Inosine <=> HYXN + Ribose 1-phosphate  (cytosol_0)
   Genes: Tepidimicrobiaceae_MAG_10__testmultiplegenomes.RAST.CDS.170 or Tepidimicrobiaceae_MAG_10__testmultiplegenomes.RAST.CDS.1206

6. Inosine ribohydrolase, EC 3.2.2.1, 3.2.2.2, 3.2.2.8
   H2O + Inosine <=> D-Ribose + HYXN  (cytosol_0)
   Genes: Tepidimicrobiaceae_MAG_10__testmultiplegenomes.RAST.CDS.480

7. Adenosine ribohydrolase, EC 3.2.2.1, 3.2.2.7, 3.2.2.8
   H2O + Adenosine <=> D-Ribose + Adenine  (cytosol_0)
   Genes: Tepidimicrobiaceae_MAG_10__testmultiplegenomes.RAST.CDS.480

8. Adenine aminohydrolase, EC 3.5.4.2
   H2O + H+ + Adenine => NH3 + HYXN  (cytosol_0)
   Genes: Tepidimicrobiaceae_MAG_10__testmultiplegenomes.RAST.CDS.255 or Tepidimicrobiaceae_MAG_10__testmultiplegenomes.RAST.CDS.1433 or Tepidimicrobiaceae_MAG_10__testmultiplegenomes.RAST.CDS.1022

9. Deoxyinosine:orthophosphate ribosyltransferase, EC 2.4.2.1, 2.4.2.4
   Phosphate + Deoxyinosine <=> HYXN + deoxyribose-1-phosphate  (cytosol_0)
   Genes: Tepidimicrobiaceae_MAG_10__testmultiplegenomes.RAST.CDS.1206 or Tepidimicrobiaceae_MAG_10__testmultiplegenomes.RAST.CDS.170

10. Deoxyadenosine:orthophosphate ribosyltransferase, EC 2.4.2.1
   Phosphate + Deoxyadenosine <=> Adenine + deoxyribose-1-phosphate  (cytosol_0)
   Genes: Tepidimicrobiaceae_MAG_10__testmultiplegenomes.RAST.CDS.1206 or Tepidimicrobiaceae_MAG_10__testmultiplegenomes.RAST.CDS.170

11. AMP diphosphate phospho D ribosyltransferase, EC 2.4.2.7, 2.4.2.8
   PRPP + Adenine => PPi + AMP + H+  (cytosol_0)
   Genes: Tepidimicrobiaceae_MAG_10__testmultiplegenomes.RAST.CDS.1166

12. Adenosine phosphate alpha D ribosyltransferase, EC 2.4.2.1
   Phosphate + Adenosine <=> Adenine + Ribose 1-phosphate  (cytosol_0)
   Genes: Tepidimicrobiaceae_MAG_10__testmultiplegenomes.RAST.CDS.170 or Tepidimicrobiaceae_MAG_10__testmultiplegenomes.RAST.CDS.1206

13. guanosine phosphate alpha D ribosyltransferase, EC 2.4.2.1, 2.4.2.15
   Phosphate + Guanosine <=> Guanine + Ribose 1-phosphate  (cytosol_0)
   Genes: Tepidimicrobiaceae_MAG_10__testmultiplegenomes.RAST.CDS.1206 or Tepidimicrobiaceae_MAG_10__testmultiplegenomes.RAST.CDS.170

14. GMP diphosphate 5 phospho alpha D ribosyltransferase, EC 2.4.2.22, 2.4.2.7, 2.4.2.8
   PRPP + Guanine => PPi + H+ + GMP  (cytosol_0)
   Genes: Tepidimicrobiaceae_MAG_10__testmultiplegenomes.RAST.CDS.1383 or Tepidimicrobiaceae_MAG_10__testmultiplegenomes.RAST.CDS.437

15. Guanosine 5'-monophosphate phosphohydrolase, EC 3.1.3.5
   H2O + GMP => Phosphate + Guanosine  (cytosol_0)
   Genes: Tepidimicrobiaceae_MAG_10__testmultiplegenomes.RAST.CDS.1481

16. ATP GMP phosphotransferase, EC 2.7.4.8
   ATP + H+ + GMP <=> ADP + GDP  (cytosol_0)
   Genes: Tepidimicrobiaceae_MAG_10__testmultiplegenomes.RAST.CDS.101

17. Deoxyguanosine:orthophosphate ribosyltransferase, EC 2.4.2.1, 2.4.2.4
   Phosphate + Deoxyguanosine <=> Guanine + deoxyribose-1-phosphate  (cytosol_0)
   Genes: Tepidimicrobiaceae_MAG_10__testmultiplegenomes.RAST.CDS.170 or Tepidimicrobiaceae_MAG_10__testmultiplegenomes.RAST.CDS.1206

18. Guanine aminohydrolase, EC 3.5.4.3
   H2O + H+ + Guanine => NH3 + XAN  (cytosol_0)
   Genes: Tepidimicrobiaceae_MAG_10__testmultiplegenomes.RAST.CDS.721

19. Xanthosine:orthophosphate ribosyltransferase, EC 2.4.2.-, 2.4.2.1
   Phosphate + Xanthosine <=> XAN + Ribose 1-phosphate  (cytosol_0)
   Genes: Tepidimicrobiaceae_MAG_10__testmultiplegenomes.RAST.CDS.170 or Tepidimicrobiaceae_MAG_10__testmultiplegenomes.RAST.CDS.1206

20. IMP 1,2-hydrolase (decyclizing), EC 2.1.2.3, 3.5.4.10
   H2O + IMP <=> FAICAR  (cytosol_0)
   Genes: Tepidimicrobiaceae_MAG_10__testmultiplegenomes.RAST.CDS.689

21. 10 Formyltetrahydrofolate 5 phosphoribosyl 5 amino 4 imidazolecarboxamide formyltransferase, EC 2.1.2.3
   10-Formyltetrahydrofolate + AICAR <=> Tetrahydrofolate + FAICAR  (cytosol_0)
   Genes: Tepidimicrobiaceae_MAG_10__testmultiplegenomes.RAST.CDS.689

22. 10 Formyltetrahydrofolate 5 phosphoribosylglycinamide formyltransferase, EC 2.1.2.2
   10-Formyltetrahydrofolate + GAR <=> H+ + Tetrahydrofolate + N-Formyl-GAR  (cytosol_0)
   Genes: Tepidimicrobiaceae_MAG_10__testmultiplegenomes.RAST.CDS.690

23. 5 Phosphoribosylformylglycinamide L glutamine amido ligase ADP forming, EC 6.3.5.3
   H2O + ATP + L-Glutamine + N-Formyl-GAR => ADP + Phosphate + L-Glutamate + H+ + 5'-Phosphoribosylformylglycinamidine  (cytosol_0)
   Genes: Tepidimicrobiaceae_MAG_10__testmultiplegenomes.RAST.CDS.1237 and Tepidimicrobiaceae_MAG_10__testmultiplegenomes.RAST.CDS.1237

24. 2 Formamido N1 5 phosphoribosylacetamidine cyclo ligase ADP forming, EC 6.3.3.1
   ATP + 5'-Phosphoribosylformylglycinamidine => ADP + Phosphate + H+ + AIR  (cytosol_0)
   Genes: Tepidimicrobiaceae_MAG_10__testmultiplegenomes.RAST.CDS.691

25. IMP:NAD+ oxidoreductase, EC 1.1.1.205
   H2O + NAD + IMP <=> NADH + H+ + XMP  (cytosol_0)
   Genes: Tepidimicrobiaceae_MAG_10__testmultiplegenomes.RAST.CDS.1612

26. Xanthosine-5'-phosphate:L-glutamine amido-ligase (AMP-forming), EC 6.3.5.2
   H2O + ATP + L-Glutamine + XMP => PPi + AMP + L-Glutamate + 3 H+ + GMP  (cytosol_0)
   Genes: Tepidimicrobiaceae_MAG_10__testmultiplegenomes.RAST.CDS.1613 or Tepidimicrobiaceae_MAG_10__testmultiplegenomes.RAST.CDS.1613

27. Xanthosine 5'-phosphate phosphohydrolase, EC 3.1.3.5
   H2O + XMP => Phosphate + Xanthosine  (cytosol_0)
   Genes: Tepidimicrobiaceae_MAG_10__testmultiplegenomes.RAST.CDS.1481

28. 5 phosphoribosylamine diphosphate phospho alpha D ribosyltransferase glutamate amidating, EC 2.4.2.14
   H2O + L-Glutamine + PRPP => PPi + L-Glutamate + H+ + 5-Phosphoribosylamine  (cytosol_0)
   Genes: Tepidimicrobiaceae_MAG_10__testmultiplegenomes.RAST.CDS.692 or Tepidimicrobiaceae_MAG_10__testmultiplegenomes.RAST.CDS.1235

29. 5-Phospho-D-ribosylamine:glycine ligase (ADP-forming), EC 6.3.4.13
   ATP + Glycine + 5-Phosphoribosylamine => ADP + Phosphate + H+ + GAR  (cytosol_0)
   Genes: Tepidimicrobiaceae_MAG_10__testmultiplegenomes.RAST.CDS.688

30. XTP pyrophosphohydrolase, EC 3.6.1.-, 3.6.1.19, 3.6.1.66
   H2O + XTP => PPi + 2 H+ + XMP  (cytosol_0)
   Genes: Tepidimicrobiaceae_MAG_10__testmultiplegenomes.RAST.CDS.1134

31. guanosine 3 5 bisdiphosphate 3 diphosphohydrolase, EC 3.1.7.2
   H2O + Guanosine 3',5'-bis(diphosphate) => PPi + GDP  (cytosol_0)
   Genes: Tepidimicrobiaceae_MAG_10__testmultiplegenomes.RAST.CDS.1689

32. Inosine 5'-triphosphate pyrophosphohydrolase, EC 3.6.1.-, 3.6.1.19, 3.6.1.8
   H2O + ITP => PPi + 2 H+ + IMP  (cytosol_0)
   Genes: Tepidimicrobiaceae_MAG_10__testmultiplegenomes.RAST.CDS.1134

33. 2 Deoxyguanosine 5 triphosphate oxydized thioredoxin 2 oxidoreductase, EC 1.17.4.2
   GTP + trdrd => H2O + dGTP + trdox  (cytosol_0)
   Genes: Tepidimicrobiaceae_MAG_10__testmultiplegenomes.RAST.CDS.1275

34. dGTP pyruvate 2 O phosphotransferase, EC 2.7.1.40
   Pyruvate + dGTP <=> Phosphoenolpyruvate + H+ + dGDP  (cytosol_0)
   Genes: Tepidimicrobiaceae_MAG_10__testmultiplegenomes.RAST.CDS.1334

35. dATP pyruvate 2 O phosphotransferase, EC 2.7.1.40
   Pyruvate + dATP <=> Phosphoenolpyruvate + H+ + dADP  (cytosol_0)
   Genes: Tepidimicrobiaceae_MAG_10__testmultiplegenomes.RAST.CDS.1334

36. ATP dAMP phosphotransferase, EC 2.7.4.11, 2.7.4.3
   ATP + H+ + dAMP <=> ADP + dADP  (cytosol_0)
   Genes: Tepidimicrobiaceae_MAG_10__testmultiplegenomes.RAST.CDS.980

37. ATP:(d)GMP phosphotransferase, EC 2.7.4.12, 2.7.4.8
   ATP + H+ + dGMP <=> ADP + dGDP  (cytosol_0)
   Genes: Tepidimicrobiaceae_MAG_10__testmultiplegenomes.RAST.CDS.101

38. 2 Deoxyguanosine 5 triphosphate diphosphohydrolase, EC 3.6.1.-, 3.6.1.19
   H2O + dGTP => PPi + 2 H+ + dGMP  (cytosol_0)
   Genes: Tepidimicrobiaceae_MAG_10__testmultiplegenomes.RAST.CDS.790

39. 2'-Deoxyguanosine 5'-monophosphate phosphohydrolase, EC 3.1.3.5
   H2O + dGMP => Phosphate + Deoxyguanosine  (cytosol_0)
   Genes: Tepidimicrobiaceae_MAG_10__testmultiplegenomes.RAST.CDS.1481

40. rxn04457
   5-Hydroxy-2-oxo-4-ureido-2,5-dihydro-1H-imidazole-5-carboxylate => CO2 + (R)-Allantoin  (cytosol_0)
   Genes: unknown gene

41. Adenosine 5'-monophosphate phosphohydrolase, EC 3.1.3.5
   H2O + AMP => Phosphate + Adenosine  (cytosol_0)
   Genes: Tepidimicrobiaceae_MAG_10__testmultiplegenomes.RAST.CDS.1481

42. P1 P4 bis5 adenosyl tetraphosphate adenylohydrolase, EC 3.6.1.17, 3.6.1.61
   H2O + AppppA <=> ATP + AMP + H+  (cytosol_0)
   Genes: Tepidimicrobiaceae_MAG_10__testmultiplegenomes.RAST.CDS.587

43. 5-carboxyamino-1-(5-phospho-D-ribosyl)imidazole carboxymutase, EC 5.4.99.18
   5-phosphoribosyl-5-carboxyaminoimidazole <=> 5'-Phosphoribosyl-4-carboxy-5-aminoimidazole  (cytosol_0)
   Genes: Tepidimicrobiaceae_MAG_10__testmultiplegenomes.RAST.CDS.1236

44. GTP pyruvate 2 O phosphotransferase, EC 2.7.1.40
   Pyruvate + GTP => GDP + Phosphoenolpyruvate + H+  (cytosol_0)
   Genes: Tepidimicrobiaceae_MAG_10__testmultiplegenomes.RAST.CDS.1334

45. ATP GTP 3 diphosphotransferase, EC 2.7.6.5
   ATP + GTP => AMP + 2 H+ + Guanosine 5'-triphosphate,3'-diphosphate  (cytosol_0)
   Genes: Tepidimicrobiaceae_MAG_10__testmultiplegenomes.RAST.CDS.1689

46. ATP diphosphate lyase cyclizing 3 5 cyclic AMP forming, EC 4.6.1.1
   ATP => PPi + H+ + cAMP  (cytosol_0)
   Genes: Tepidimicrobiaceae_MAG_10__testmultiplegenomes.RAST.CDS.1446

47. GTP phosphohydrolase (vesicle-releasing), EC 3.6.1.15, 3.6.1.5, 3.6.5.1
   H2O + GTP => Phosphate + GDP + H+  (cytosol_0)
   Genes: Tepidimicrobiaceae_MAG_10__testmultiplegenomes.RAST.CDS.656

48. 2'-Deoxyadenosine 5'-monophosphate phosphohydrolase, EC 3.1.3.5
   H2O + dAMP => Phosphate + Deoxyadenosine  (cytosol_0)
   Genes: Tepidimicrobiaceae_MAG_10__testmultiplegenomes.RAST.CDS.1481

49. GTP diphosphohydrolase diphosphate forming, EC 3.6.1.19, 3.6.1.8
   H2O + GTP => PPi + 2 H+ + GMP  (cytosol_0)
   Genes: Tepidimicrobiaceae_MAG_10__testmultiplegenomes.RAST.CDS.790

50. 2 Deoxyguanosine 5 diphosphate oxidized thioredoxin 2 oxidoreductase, EC 1.17.4.1
   GDP + trdrd => H2O + dGDP + trdox  (cytosol_0)
   Genes: Tepidimicrobiaceae_MAG_10__testmultiplegenomes.RAST.CDS.946

51. ATP diphosphohydrolase diphosphate forming, EC 3.6.1.8
   H2O + ATP => PPi + AMP + 2 H+  (cytosol_0)
   Genes: Tepidimicrobiaceae_MAG_10__testmultiplegenomes.RAST.CDS.790

52. 2'-Deoxyinosine-5'-triphosphate pyrophosphohydrolase, EC 3.6.1.-, 3.6.1.19
   H2O + dITP => PPi + 2 H+ + dIMP  (cytosol_0)
   Genes: Tepidimicrobiaceae_MAG_10__testmultiplegenomes.RAST.CDS.1134

53. 2 Deoxyadenosine 5 triphosphate oxydized thioredoxin 2 oxidoreductase, EC 1.17.4.2
   ATP + trdrd => H2O + dATP + trdox  (cytosol_0)
   Genes: Tepidimicrobiaceae_MAG_10__testmultiplegenomes.RAST.CDS.1275

54. (S)(+)-Allantoin amidohydrolase, EC 3.5.2.5
   H2O + (S)-(+)-allantoin => H+ + Allantoate  (cytosol_0)
   Genes: Tepidimicrobiaceae_MAG_10__testmultiplegenomes.RAST.CDS.1651

Genes: Tepidimicrobiaceae_MAG_10__testmultiplegenomes.RAST.CDS.980, Tepidimicrobiaceae_MAG_10__testmultiplegenomes.RAST.CDS.1383, Tepidimicrobiaceae_MAG_10__testmultiplegenomes.RAST.CDS.437, Tepidimicrobiaceae_MAG_10__testmultiplegenomes.RAST.CDS.170, Tepidimicrobiaceae_MAG_10__testmultiplegenomes.RAST.CDS.1206, Tepidimicrobiaceae_MAG_10__testmultiplegenomes.RAST.CDS.1166, Tepidimicrobiaceae_MAG_10__testmultiplegenomes.RAST.CDS.1134, Tepidimicrobiaceae_MAG_10__testmultiplegenomes.RAST.CDS.1689, Tepidimicrobiaceae_MAG_10__testmultiplegenomes.RAST.CDS.255, Tepidimicrobiaceae_MAG_10__testmultiplegenomes.RAST.CDS.1433, Tepidimicrobiaceae_MAG_10__testmultiplegenomes.RAST.CDS.1022, Tepidimicrobiaceae_MAG_10__testmultiplegenomes.RAST.CDS.1481, Tepidimicrobiaceae_MAG_10__testmultiplegenomes.RAST.CDS.1334, Tepidimicrobiaceae_MAG_10__testmultiplegenomes.RAST.CDS.1613, Tepidimicrobiaceae_MAG_10__testmultiplegenomes.RAST.CDS.1275, Tepidimicrobiaceae_MAG_10__testmultiplegenomes.RAST.CDS.480, Tepidimicrobiaceae_MAG_10__testmultiplegenomes.RAST.CDS.692, Tepidimicrobiaceae_MAG_10__testmultiplegenomes.RAST.CDS.1235, Tepidimicrobiaceae_MAG_10__testmultiplegenomes.RAST.CDS.101, Tepidimicrobiaceae_MAG_10__testmultiplegenomes.RAST.CDS.587, Tepidimicrobiaceae_MAG_10__testmultiplegenomes.RAST.CDS.689, Tepidimicrobiaceae_MAG_10__testmultiplegenomes.RAST.CDS.1236, Tepidimicrobiaceae_MAG_10__testmultiplegenomes.RAST.CDS.688, Tepidimicrobiaceae_MAG_10__testmultiplegenomes.RAST.CDS.1446, Tepidimicrobiaceae_MAG_10__testmultiplegenomes.RAST.CDS.691, Tepidimicrobiaceae_MAG_10__testmultiplegenomes.RAST.CDS.1612, Tepidimicrobiaceae_MAG_10__testmultiplegenomes.RAST.CDS.656, Tepidimicrobiaceae_MAG_10__testmultiplegenomes.RAST.CDS.790, Tepidimicrobiaceae_MAG_10__testmultiplegenomes.RAST.CDS.1237, Tepidimicrobiaceae_MAG_10__testmultiplegenomes.RAST.CDS.946, Tepidimicrobiaceae_MAG_10__testmultiplegenomes.RAST.CDS.721, Tepidimicrobiaceae_MAG_10__testmultiplegenomes.RAST.CDS.690, Tepidimicrobiaceae_MAG_10__testmultiplegenomes.RAST.CDS.1651